One subsystem of KBase model GCF_000020365.1, a genome-scale metabolic model of Desulforapulum autotrophicum HRM2: 3 reactions and 7 genes.
The model file names no subsystems; reactions are grouped by the subsystem or pathway that their identifiers have in BiGG, VMH, KEGG or MetaCyc, so a group may be only a fragment of its pathway.

1. ATP:glycerol 3-phosphotransferase, EC 2.7.1.30
   ATP + Glycerol <-> ADP + H+ + Glycerol-3-phosphate  (cytosol)
   Genes: HRM2_RS09140

2. Glycerol:NAD+ oxidoreductase, EC 1.1.1.-, 1.1.1.1, 1.1.1.21
   NAD + Glycerol <-> NADH + H+ + D-Glyceraldehyde  (cytosol)
   Genes: HRM2_RS07680 and HRM2_RS14645 and HRM2_RS00980 and HRM2_RS06790 and HRM2_RS07665

3. D-Glyceraldehyde:NAD+ oxidoreductase, EC 1.2.1.3
   H2O + NAD + D-Glyceraldehyde -> NADH + 2 H+ + Glycerate  (cytosol)
   Genes: HRM2_RS05755

Genes: HRM2_RS09140, HRM2_RS07680, HRM2_RS14645, HRM2_RS00980, HRM2_RS06790, HRM2_RS07665, HRM2_RS05755

Subsystem: Glycerolipid metabolism